A KEGG organism pathway
Organism: Dehalococcoides mccartyi GY50 (Prokaryotes > Bacteria > Chloroflexota > Dehalococcoides)
The steps and any description are KEGG's general ones. This genome's genes are matched to them by orthology.

Reaction sequence 1:
1. D-Fructose 6-phosphate + D-Glyceraldehyde 3-phosphate <=> D-Erythrose 4-phosphate + D-Xylulose 5-phosphate (R01067, EC 2.2.1.1). Catalysed by transketolase: tkt (GY50_0569).
2. D-Erythrose 4-phosphate + D-Fructose 6-phosphate <=> Sedoheptulose 7-phosphate + D-Glyceraldehyde 3-phosphate. Sedoheptulose 7-phosphate + D-Glyceraldehyde 3-phosphate <=> D-Erythrose 4-phosphate + D-Fructose 6-phosphate (R08575, EC 2.2.1.2). Catalysed by transaldolase: tal (GY50_1246).
3. Sedoheptulose 7-phosphate + D-Glyceraldehyde 3-phosphate <=> D-Ribose 5-phosphate + D-Xylulose 5-phosphate (R01641, EC 2.2.1.1). Catalysed by transketolase: tkt.
4. D-Xylulose 5-phosphate <=> D-Ribulose 5-phosphate. D-Ribulose 5-phosphate <=> D-Xylulose 5-phosphate (R01529, EC 5.1.3.1). Catalysed by ribulose-phosphate 3-epimerase: rpe (GY50_0567).
5. D-Ribulose 5-phosphate <=> D-Ribose 5-phosphate. D-Ribose 5-phosphate <=> D-Ribulose 5-phosphate (R01056, EC 5.3.1.6). Catalysed by ribose 5-phosphate isomerase B: rpiB (GY50_0568).

Reaction sequence 2:
1. L-Serine => O-Acetyl-L-serine. L-Serine + Acetyl-CoA <=> O-Acetyl-L-serine + CoA (R00586, EC 2.3.1.30). Catalysed by serine O-acetyltransferase: cysE (GY50_1481).
2. O-Acetyl-L-serine + Hydrogen sulfide => L-Cysteine. O-Acetyl-L-serine + Hydrogen sulfide <=> L-Cysteine + Acetate (R00897, EC 2.5.1.47). Catalysed by cysteine synthase: cysK (GY50_0968).

Reaction sequence 3 (genes listed for only part of it):
1. CO2 + D-Ribulose 1,5-bisphosphate => 3-Phospho-D-glycerate. Reaction R00024. No gene is listed for this step.
2. 3-Phospho-D-glycerate <=> 3-Phospho-D-glyceroyl phosphate. ATP + 3-Phospho-D-glycerate <=> ADP + 3-Phospho-D-glyceroyl phosphate (R01512, EC 2.7.2.3). Catalysed by phosphoglycerate kinase: pgk (GY50_0631).
3. 3-Phospho-D-glyceroyl phosphate <=> D-Glyceraldehyde 3-phosphate. D-Glyceraldehyde 3-phosphate + Orthophosphate + NAD+ <=> 3-Phospho-D-glyceroyl phosphate + NADH + H+ (R01061, EC 1.2.1.12). Catalysed by glyceraldehyde 3-phosphate dehydrogenase (phosphorylating): gap (GY50_0518).
4. D-Glyceraldehyde 3-phosphate <=> Glycerone phosphate (R01015, EC 5.3.1.1). Catalysed by triosephosphate isomerase (TIM): tpiA (GY50_0629).
5. D-Glyceraldehyde 3-phosphate + Glycerone phosphate <=> D-Fructose 1,6-bisphosphate. D-Fructose 1,6-bisphosphate <=> Glycerone phosphate + D-Glyceraldehyde 3-phosphate (R01068, EC 4.1.2.13). Catalysed by fructose 1,6-bisphosphate aldolase/phosphatase: GY50_1030.
6. D-Fructose 1,6-bisphosphate => D-Fructose 6-phosphate. D-Fructose 1,6-bisphosphate + H2O <=> D-Fructose 6-phosphate + Orthophosphate (R00762, EC 3.1.3.11). Catalysed by fructose 1,6-bisphosphate aldolase/phosphatase: GY50_1030.
7. D-Fructose 6-phosphate + D-Glyceraldehyde 3-phosphate <=> D-Erythrose 4-phosphate + D-Xylulose 5-phosphate. Reaction R01067 (tkt), as in step 1 of reaction sequence 1.
8. D-Erythrose 4-phosphate + Glycerone phosphate => Sedoheptulose 1,7-bisphosphate. Reaction R01829. No gene is listed for this step.
9. From the product of step 7: D-Erythrose 4-phosphate + D-Fructose 6-phosphate <=> Sedoheptulose 7-phosphate + D-Glyceraldehyde 3-phosphate. Reaction R08575 (tal), as in step 2 of reaction sequence 1.
10. From the product of step 8: Sedoheptulose 1,7-bisphosphate => Sedoheptulose 7-phosphate. Reaction R01845. No gene is listed for this step.
11. Sedoheptulose 7-phosphate + D-Glyceraldehyde 3-phosphate <=> D-Ribose 5-phosphate + D-Xylulose 5-phosphate. Reaction R01641 (tkt), as in step 3 of reaction sequence 1.
12. D-Ribose 5-phosphate <=> D-Ribulose 5-phosphate. Reaction R01056 (rpiB), as in step 5 of reaction sequence 1.
13. From the product of step 11: D-Xylulose 5-phosphate <=> D-Ribulose 5-phosphate. Reaction R01529 (rpe), as in step 4 of reaction sequence 1.
14. D-Ribulose 5-phosphate => D-Ribulose 1,5-bisphosphate. Reaction R01523. No gene is listed for this step.

Reaction sequence 4 (genes listed for only part of it):
1. alpha-D-Glucose => alpha-D-Glucose 6-phosphate. ATP + alpha-D-Glucose <=> ADP + alpha-D-Glucose 6-phosphate (R01786, EC 2.7.1.2). Catalysed by glucokinase: glk (GY50_0050).
2. alpha-D-Glucose 6-phosphate <=> D-Fructose 6-phosphate (R13199, EC 5.3.1.9). Catalysed by glucose/mannose-6-phosphate isomerase: GY50_0435.
3. D-Fructose 6-phosphate => D-Fructose 1,6-bisphosphate. ATP + D-Fructose 6-phosphate <=> ADP + D-Fructose 1,6-bisphosphate (R00756, EC 2.7.1.11). Catalysed by 6-phosphofructokinase 2: GY50_1185.
4. D-Fructose 1,6-bisphosphate <=> Glycerone phosphate + D-Glyceraldehyde 3-phosphate. Reaction R01068 (GY50_1030), as in step 5 of reaction sequence 3.
5. Glycerone phosphate <=> D-Glyceraldehyde 3-phosphate. Reaction R01015 (tpiA), as in step 4 of reaction sequence 3.
6. D-Glyceraldehyde 3-phosphate <=> 3-Phospho-D-glyceroyl phosphate. Reaction R01061 (gap), as in step 3 of reaction sequence 3.
7. 3-Phospho-D-glyceroyl phosphate <=> 3-Phospho-D-glycerate. Reaction R01512 (pgk), as in step 2 of reaction sequence 3.
8. 3-Phospho-D-glycerate <=> 2-Phospho-D-glycerate. 2-Phospho-D-glycerate <=> 3-Phospho-D-glycerate (R01518, EC 5.4.2.12). Catalysed by 2,3-bisphosphoglycerate-independent phosphoglycerate mutase: gpmM (GY50_0630), GY50_1530.
9. 2-Phospho-D-glycerate <=> Phosphoenolpyruvate. 2-Phospho-D-glycerate <=> Phosphoenolpyruvate + H2O (R00658, EC 4.2.1.11). Catalysed by enolase 1/2/3: eno (GY50_0521).
10. Phosphoenolpyruvate => Pyruvate. Reaction R00200. No gene is listed for this step.

Reaction sequence 5 (genes listed for only part of it):
1. Acetyl-CoA <=> Pyruvate. 2 Reduced ferredoxin + Acetyl-CoA + CO2 + 2 H+ <=> 2 Oxidized ferredoxin + Pyruvate + CoA (R01196, EC 1.2.7.1). Catalysed by pyruvate ferredoxin oxidoreductase alpha subunit: porA (GY50_0615); pyruvate ferredoxin oxidoreductase beta subunit: porB (GY50_0616); pyruvate ferredoxin oxidoreductase delta subunit: porD (GY50_0614); pyruvate ferredoxin oxidoreductase gamma subunit: porG (GY50_0613).
2. Pyruvate => Oxaloacetate. ATP + Pyruvate + HCO3- <=> ADP + Orthophosphate + Oxaloacetate (R00344, EC 6.4.1.1). Catalysed by pyruvate carboxylase subunit A: accC (GY50_0152); pyruvate carboxylase subunit B: oadA (GY50_0151).
3. Oxaloacetate <=> (S)-Malate. (S)-Malate + NAD+ <=> Oxaloacetate + NADH + H+ (R00342, EC 1.1.1.37). Catalysed by malate dehydrogenase: mdh (GY50_0376).
4. (S)-Malate <=> Fumarate. (S)-Malate <=> Fumarate + H2O (R01082, EC 4.2.1.2). Catalysed by fumarate hydratase subunit alpha: GY50_0378; fumarate hydratase subunit beta: GY50_0379.
5. Fumarate <=> Succinate. Reaction R10660. No gene is listed for this step.
6. Succinate <=> Succinyl-CoA. Reaction R00405. No gene is listed for this step.
7. Succinyl-CoA <=> 2-Oxoglutarate. Reaction R01197. No gene is listed for this step.

Reaction sequence 6 (genes listed for only part of it):
1. Oxaloacetate + Acetyl-CoA <=> Citrate. Citrate + CoA <=> Acetyl-CoA + H2O + Oxaloacetate (R00351, EC 2.3.3.3). Catalysed by citrate (Re)-synthase: GY50_1509.
2. Citrate => Isocitrate. Reaction R01325 then R01900 or R01324. No gene is listed for this step.
3. Isocitrate <=> 2-Oxoglutarate. Isocitrate + NAD+ <=> 2-Oxoglutarate + CO2 + NADH + H+ (R00709, EC 1.1.1.41). Catalysed by isocitrate dehydrogenase (NAD+): GY50_0375.

Further reactions:
- Pyruvate => Phosphoenolpyruvate. ATP + Pyruvate + H2O <=> AMP + Phosphoenolpyruvate + Orthophosphate (R00199, EC 2.7.9.2). Catalysed by pyruvate, water dikinase: ppsA (GY50_0479).
- Glycine => L-Serine. 5,10-Methylenetetrahydrofolate + Glycine + H2O <=> Tetrahydrofolate + L-Serine (R00945, EC 2.1.2.1). Catalysed by glycine hydroxymethyltransferase: glyA (GY50_0361).
- Coenzyme M 7-mercaptoheptanoylthreonine-phosphate heterodisulfide => Coenzyme B + Coenzyme M. Coenzyme B + Coenzyme M + 2 Reduced ferredoxin + 2 H+ <=> Coenzyme M 7-mercaptoheptanoylthreonine-phosphate heterodisulfide + 2 Oxidized ferredoxin + 2 Hydrogen (R11943, EC 1.8.98.5). Catalysed by F420-non-reducing hydrogenase large subunit: mvhA (GY50_0541); F420-non-reducing hydrogenase small subunit: mvhG (GY50_0540).
- Acetate => Acetyl-CoA. ATP + Acetate + CoA <=> AMP + Diphosphate + Acetyl-CoA (R00235, EC 6.2.1.1). Catalysed by acetyl-CoA synthetase: acs (GY50_1014).
- Acetyl-CoA => 5-Methyl-5,6,7,8-tetrahydromethanopterin. Acetyl-CoA + 5,6,7,8-Tetrahydromethanopterin <=> CoA + 5-Methyl-5,6,7,8-tetrahydromethanopterin + CO (R09096). Catalysed by acetyl-CoA decarbonylase/synthase, CODH/ACS complex subunit delta: cdhD (GY50_0592); acetyl-CoA decarbonylase/synthase, CODH/ACS complex subunit gamma: cdhE (GY50_0590).
- CO2 <=> CO. CO + H2O + 2 Oxidized ferredoxin <=> CO2 + 2 Reduced ferredoxin + 2 H+ (R07157, EC 1.2.7.4). Catalysed by anaerobic carbon-monoxide dehydrogenase iron sulfur subunit: GY50_0966.
- CO2 => Formate. Formate + NADP+ <=> CO2 + NADPH + H+ (R00134, EC 1.17.1.10). Catalysed by formate dehydrogenase (NADP+) beta subunit: GY50_0154.
- Formate + Tetrahydrofolate => 10-Formyltetrahydrofolate. Tetrahydrofolate + Formate + ATP <=> ADP + Orthophosphate + 10-Formyltetrahydrofolate (R00943, EC 6.3.4.3). Catalysed by formate--tetrahydrofolate ligase: fhs (GY50_0596).
- 10-Formyltetrahydrofolate => 5,10-Methenyltetrahydrofolate. 5,10-Methenyltetrahydrofolate + H2O <=> 10-Formyltetrahydrofolate + H+ (R01655, EC 3.5.4.9). Catalysed by methylenetetrahydrofolate dehydrogenase (NADP+) / methenyltetrahydrofolate cyclohydrolase: folD (GY50_0593).
- 5,10-Methenyltetrahydrofolate => 5,10-Methylenetetrahydrofolate. 5,10-Methylenetetrahydrofolate + NADP+ <=> 5,10-Methenyltetrahydrofolate + NADPH (R01220, EC 1.5.1.5). Catalysed by methylenetetrahydrofolate dehydrogenase (NADP+) / methenyltetrahydrofolate cyclohydrolase: folD.
- 5-Methyltetrahydrofolate + CO => Acetyl-CoA + Tetrahydrofolate. Tetrahydrofolate + Acetyl-CoA <=> 5-Methyltetrahydrofolate + CoA + CO (R10243, EC 2.3.1.169). Catalysed by acetyl-CoA decarbonylase/synthase, CODH/ACS complex subunit delta: cdhD; acetyl-CoA decarbonylase/synthase, CODH/ACS complex subunit gamma: cdhE; acetyl-CoA synthase: cdhC (GY50_0591).
- 3-Phospho-D-glycerate => 3-Phosphonooxypyruvate. 3-Phospho-D-glycerate + NAD+ <=> 3-Phosphonooxypyruvate + NADH + H+ (R01513, EC 1.1.1.95). Catalysed by D-3-phosphoglycerate dehydrogenase / 2-oxoglutarate reductase: serA (GY50_0527).
- CO => Acetyl-CoA. Acetyl-CoA + Tetrahydrosarcinapterin <=> CoA + 5-Methyl-H4SPT + CO (R10219). Catalysed by acetyl-CoA decarbonylase/synthase, CODH/ACS complex subunit delta: cdhD; acetyl-CoA decarbonylase/synthase, CODH/ACS complex subunit gamma: cdhE.
- D-Ribose 5-phosphate <=> 5-Phospho-alpha-D-ribose 1-diphosphate. ATP + D-Ribose 5-phosphate <=> AMP + 5-Phospho-alpha-D-ribose 1-diphosphate (R01049, EC 2.7.6.1). Catalysed by ribose-phosphate pyrophosphokinase: prs (GY50_0360).
- alpha-D-Glucose 6-phosphate <=> beta-D-Fructose 6-phosphate (R02740, EC 5.3.1.9). Catalysed by glucose/mannose-6-phosphate isomerase: GY50_0435.
- Formate => CO2. Formate + NAD+ <=> H+ + CO2 + NADH (R00519, EC 1.17.1.9). Catalysed by formate dehydrogenase major subunit: GY50_0200; formate dehydrogenase iron-sulfur subunit: GY50_0144.

This pathway is Carbon metabolism - Dehalococcoides mccartyi GY50.
KEGG pathway dmg01200
Class: Pathway map

Carbon metabolism is the most basic aspect of life. This map presents an overall view of central carbon metabolism, where the number of carbons is shown for each compound denoted by a circle, excluding a cofactor (CoA, CoM, THF, or THMPT) that is replaced by an asterisk. The map contains carbon utilization pathways of glycolysis (map00010), pentose phosphate pathway (map00030), and citrate cycle (map00020), and six known carbon fixation pathways (map00710 and map00720) as well as some pathways of methane metabolism (map00680). The six carbon fixation pathways are: (1) reductive pentose phosphate cycle (Calvin cycle) in plants and cyanobacteria that perform oxygenic photosynthesis, (2) reductive citrate cycle in photosynthetic green sulfur bacteria and some chemolithoautotrophs, (3) 3-hydroxypropionate bi-cycle in photosynthetic green nonsulfur bacteria, two variants of 4-hydroxybutyrate pathways in Crenarchaeota called (4) hydroxypropionate-hydroxybutyrate cycle and (5) dicarboxylate-hydroxybutyrate cycle, and (6) reductive acetyl-CoA pathway in methanogenic bacteria.

Modules complete in this genome:
- Cysteine biosynthesis, serine => cysteine (M00021)
- PRPP biosynthesis, ribose-5P => PRPP (M00005)
- Pentose phosphate pathway, non-oxidative phase, fructose-6P => ribose-5P (M00007)
- Pyruvate oxidation, pyruvate => acetyl-CoA (M00307)
